Terpenoid backbone biosynthesis in Latilactobacillus curvatus
Subsystem of Lactobacillus curvatus strain KG6 (Tjmoutinho/Lactobacillus), a genome-scale metabolic model of Latilactobacillus curvatus. It holds 10 reactions and 11 genes.
The model file names no subsystems; reactions are grouped by the subsystem or pathway that their identifiers have in BiGG, VMH, KEGG or MetaCyc, so a group may be only a fragment of its pathway.

1. ATP:4-(Cytidine 5'-diphospho)-2-C-methyl-D-erythritol 2-phosphotransferase (rxn03908_c), EC 2.7.1.148
   ATP + 4--cytidine5-diphospho-2-C-methyl-D-erythritol ⇌ ADP + H+ + 2-phospho-4--cytidine5-diphospho-2-C-methyl-D-erythritol  (cytosol)
   Genes: 28038__SBML_DOT0SBML_DOT__peg_._400

2. ATP:(R)-mevalonate 5-phosphotransferase (rxn01607_c), EC 2.7.1.36
   ATP + Mevalonic acid ⇌ ADP + H+ + 5-phosphomevalonate  (cytosol)
   Genes: 28038__SBML_DOT0SBML_DOT__peg_._1018 or 28038__SBML_DOT0SBML_DOT__peg_._1706

3. ATP:(R)-5-phosphomevalonate phosphotransferase (rxn02322_c), EC 2.7.4.2
   ATP + H+ + 5-phosphomevalonate ⇌ ADP + 5-diphosphomevalonate  (cytosol)
   Genes: 28038__SBML_DOT0SBML_DOT__peg_._1020

4. ATP:(R)-5-diphosphomevalonate carboxy-lyase (adding ATP; isopentenyl-diphosphate-forming) (rxn00829_c), EC 4.1.1.33
   ATP + 5-diphosphomevalonate → ADP + Phosphate + CO2 + Isopentenyldiphosphate  (cytosol)
   Genes: 28038__SBML_DOT0SBML_DOT__peg_._1019

5. trans,trans-Farnesyl-diphosphate:isopentenyl-diphosphate farnesyltranstransferase (rxn01486_c), EC 2.5.1.29
   Isopentenyldiphosphate + Farnesyldiphosphate → PPi + H+ + Geranylgeranyl diphosphate  (cytosol)
   Genes: 28038__SBML_DOT0SBML_DOT__peg_._340 or 28038__SBML_DOT0SBML_DOT__peg_._341

6. Isopentenyl-diphosphate delta3-delta2-isomerase (rxn00830_c), EC 5.3.3.2
   Isopentenyldiphosphate ⇌ DMAPP  (cytosol)
   Genes: 28038__SBML_DOT0SBML_DOT__peg_._1021

7. Dimethylallyl-diphosphate:isopentenyl-diphosphate (rxn01213_c), EC 2.5.1.1
   Isopentenyldiphosphate + DMAPP → PPi + H+ + Geranyldiphosphate  (cytosol)
   Genes: 28038__SBML_DOT0SBML_DOT__peg_._1466

8. Geranyl-diphosphate:isopentenyl-diphosphate geranyltrans-transferase (rxn01466_c), EC 2.5.1.10
   Isopentenyldiphosphate + Geranyldiphosphate → PPi + H+ + Farnesyldiphosphate  (cytosol)
   Genes: 28038__SBML_DOT0SBML_DOT__peg_._1466 or 28038__SBML_DOT0SBML_DOT__peg_._1466

9. Undecaprenyl diphosphate synthase (rxn09345_c), EC 2.5.1.31
   8 Isopentenyldiphosphate + Farnesyldiphosphate ⇌ 8 PPi + 8 H+ + Bactoprenyl diphosphate  (cytosol)
   Genes: 28038__SBML_DOT0SBML_DOT__peg_._1313

10. (R)-Mevalonate:NAD+ oxidoreductase (CoA-acetylating) (rxn01500_c), EC 1.1.1.88
   2 NAD + CoA + Mevalonic acid ⇌ 2 NADH + 2 H+ + HMG-CoA  (cytosol)
   Genes: 28038__SBML_DOT0SBML_DOT__peg_._587

Genes: 28038__SBML_DOT0SBML_DOT__peg_._340, 28038__SBML_DOT0SBML_DOT__peg_._341, 28038__SBML_DOT0SBML_DOT__peg_._1021, 28038__SBML_DOT0SBML_DOT__peg_._400, 28038__SBML_DOT0SBML_DOT__peg_._1019, 28038__SBML_DOT0SBML_DOT__peg_._1018, 28038__SBML_DOT0SBML_DOT__peg_._1706, 28038__SBML_DOT0SBML_DOT__peg_._587, 28038__SBML_DOT0SBML_DOT__peg_._1466, 28038__SBML_DOT0SBML_DOT__peg_._1020, 28038__SBML_DOT0SBML_DOT__peg_._1313